One subsystem of KBase model GCF_000283615.1, a genome-scale metabolic model of Tetragenococcus halophilus NBRC 12172: 6 reactions and 7 genes.
The model file names no subsystems; reactions are grouped by the subsystem or pathway that their identifiers have in BiGG, VMH, KEGG or MetaCyc, so a group may be only a fragment of its pathway.

1. gamma-L-Glutamyl-L-cysteine:glycine ligase (ADP-forming), EC 6.3.2.3
   ATP + Glycine + gamma-Glutamylcysteine → ADP + Phosphate + GSH + H+  (cytosol)
   Genes: TEH_RS10895

2. Glutathione:hydrogen-peroxide oxidoreductase, EC 1.11.1.9
   H2O2 + 2 GSH → 2 H2O + Oxidized glutathione  (cytosol)
   Genes: TEH_RS01290

3. glutathione:NADP+ oxidoreductase, EC 1.6.4.2, 1.8.1.7
   NADP + 2 GSH ⇌ NADPH + H+ + Oxidized glutathione  (cytosol)
   Genes: TEH_RS00365

4. glutathione gamma-glutamylaminopeptidase, EC 2.3.2.2, 3.4.19.13
   H2O + GSH ⇌ L-Glutamate + Cys-Gly  (cytosol)
   Genes: TEH_RS02315

5. L-Glutamate:L-cysteine gamma-ligase (ADP-forming), EC 6.3.2.2
   ATP + L-Glutamate + L-Cysteine → ADP + Phosphate + H+ + gamma-Glutamylcysteine  (cytosol)
   Genes: TEH_RS10895

6. L-cysteinylglycine dipeptidase, EC 3.4.11.1, 3.4.11.2, 3.4.11.23
   H2O + Cys-Gly ⇌ Glycine + L-Cysteine  (cytosol)
   Genes: TEH_RS03730 or TEH_RS03570 or TEH_RS01745

Genes: TEH_RS10895, TEH_RS03730, TEH_RS03570, TEH_RS01745, TEH_RS01290, TEH_RS02315, TEH_RS00365

Subsystem: Glutathione metabolism